iECW_1372 (Elkiscoming/network-science): Transport, Inner Membrane (part 1 of 3)
Organism: an organism or community that the file does not name
326 reactions and 241 genes.

1. 1,2 diacylglycerol transport via flipping (periplasm to cytoplasm, n-C12:0) (12DGR120tipp)
   1,2-Diacyl-sn-glycerol (didodecanoyl, n-C12:0) [periplasm] -> 1,2-Diacyl-sn-glycerol (didodecanoyl, n-C12:0) [cytosol]

2. 1,2 diacylglycerol transport via flipping (periplasm to cytoplasm, n-C14:0) (12DGR140tipp)
   1,2-Diacyl-sn-glycerol (ditetradecanoyl, n-C14:0) [periplasm] -> 1,2-Diacyl-sn-glycerol (ditetradecanoyl, n-C14:0) [cytosol]

3. 1,2 diacylglycerol transport via flipping (periplasm to cytoplasm, n-C14:1) (12DGR141tipp)
   1,2-Diacyl-sn-glycerol (ditetradec-7-enoyl, n-C14:1) [periplasm] -> 1,2-Diacyl-sn-glycerol (ditetradec-7-enoyl, n-C14:1) [cytosol]

4. 1,2 diacylglycerol transport via flipping (periplasm to cytoplasm, n-C16:0) (12DGR160tipp)
   1,2-Diacyl-sn-glycerol (dihexadecanoyl, n-C16:0) [periplasm] -> 1,2-Diacyl-sn-glycerol (dihexadecanoyl, n-C16:0) [cytosol]

5. 1,2 diacylglycerol transport via flipping (periplasm to cytoplasm, n-C16:1) (12DGR161tipp)
   1,2-Diacyl-sn-glycerol (dihexadec-9-enoyl, n-C16:1) [periplasm] -> 1,2-Diacyl-sn-glycerol (dihexadec-9-enoyl, n-C16:1) [cytosol]

6. 1,2 diacylglycerol transport via flipping (periplasm to cytoplasm, n-C18:0) (12DGR180tipp)
   1,2-Diacyl-sn-glycerol (dioctadecanoyl, n-C18:0) [periplasm] -> 1,2-Diacyl-sn-glycerol (dioctadecanoyl, n-C18:0) [cytosol]

7. 1,2 diacylglycerol transport via flipping (periplasm to cytoplasm, n-C18:1) (12DGR181tipp)
   1,2-Diacyl-sn-glycerol (dioctadec-11-enoyl, n-C18:1) [periplasm] -> 1,2-Diacyl-sn-glycerol (dioctadec-11-enoyl, n-C18:1) [cytosol]

8. (R)-Propane-1,2-diol facilitated transport (periplasm) (12PPDRtpp)
   (R)-Propane-1,2-diol [periplasm] <-> (R)-Propane-1,2-diol [cytosol]

9. (S)-Propane-1,2-diol facilitated transport (periplasm) (12PPDStpp)
   (S)-Propane-1,2-diol [periplasm] <-> (S)-Propane-1,2-diol [cytosol]

10. 1,4-alpha-D-glucan transport via ABC system (periplasm) (14GLUCANabcpp)
   1,4-alpha-D-glucan [periplasm] + H2O [cytosol] + ATP [cytosol] -> 1,4-alpha-D-glucan [cytosol] + H+ [cytosol] + ADP [cytosol] + Phosphate [cytosol]
   Genes: malE [ECW_m4397] and malF [ECW_m4396] and malG [ECW_m4395] and malK [ECW_m4399]

11. 2,3-diaminopropionate transport in via proton symport (23DAPPAt2pp)
   H+ [periplasm] + 2,3-diaminopropionate [periplasm] -> 2,3-diaminopropionate [cytosol] + H+ [cytosol]

12. 2-Acyl-sn-glycero-3-phosphatidate (n-C12:0) transporter via facilitated diffusion (periplasm) (2AGPA120tipp)
   2-dodecanoyl-sn-glycerol 3-phosphate [periplasm] -> 2-dodecanoyl-sn-glycerol 3-phosphate [cytosol]
   Genes: lplT [ECW_m3078]

13. 2-Acyl-sn-glycero-3-phosphatidate (n-C14:0) transporter via facilitated diffusion (periplasm) (2AGPA140tipp)
   2-tetradecanoyl-sn-glycerol 3-phosphate [periplasm] -> 2-tetradecanoyl-sn-glycerol 3-phosphate [cytosol]
   Genes: lplT [ECW_m3078]

14. 2-Acyl-sn-glycero-3-phosphatidate (n-C14:1) transporter via facilitated diffusion (periplasm) (2AGPA141tipp)
   2-tetradec-7-enoyl-sn-glycerol 3-phosphate [periplasm] -> 2-tetradec-7-enoyl-sn-glycerol 3-phosphate [cytosol]
   Genes: lplT [ECW_m3078]

15. 2-Acyl-sn-glycero-3-phosphatidate (n-C16:0) transporter via facilitated diffusion (periplasm) (2AGPA160tipp)
   2-hexadecanoyl-sn-glycerol 3-phosphate [periplasm] -> 2-hexadecanoyl-sn-glycerol 3-phosphate [cytosol]
   Genes: lplT [ECW_m3078]

16. 2-Acyl-sn-glycero-3-phosphatidate (n-C16:1) transporter via facilitated diffusion (periplasm) (2AGPA161tipp)
   2-hexadec-9-enoyl-sn-glycerol 3-phosphate [periplasm] -> 2-hexadec-9-enoyl-sn-glycerol 3-phosphate [cytosol]
   Genes: lplT [ECW_m3078]

17. 2-Acyl-sn-glycero-3-phosphatidate (n-C18:0) transporter via facilitated diffusion (periplasm) (2AGPA180tipp)
   2-octadecanoyl-sn-glycerol 3-phosphate [periplasm] -> 2-octadecanoyl-sn-glycerol 3-phosphate [cytosol]
   Genes: lplT [ECW_m3078]

18. 2-Acyl-sn-glycero-3-phosphatidate (n-C18:1) transporter via facilitated diffusion (periplasm) (2AGPA181tipp)
   2-octadec-11-enoyl-sn-glycerol 3-phosphate [periplasm] -> 2-octadec-11-enoyl-sn-glycerol 3-phosphate [cytosol]
   Genes: lplT [ECW_m3078]

19. 2-Acyl-sn-glycero-3-phosphoethanolamine (n-C12:0) transporter via facilitated diffusion (periplasm) (2AGPE120tipp)
   2-Acyl-sn-glycero-3-phosphoethanolamine (n-C12:0) [periplasm] -> 2-Acyl-sn-glycero-3-phosphoethanolamine (n-C12:0) [cytosol]
   Genes: lplT [ECW_m3078]

20. 2-Acyl-sn-glycero-3-phosphoethanolamine (n-C14:0) transporter via facilitated diffusion (periplasm) (2AGPE140tipp)
   2-Acyl-sn-glycero-3-phosphoethanolamine (n-C14:0) [periplasm] -> 2-Acyl-sn-glycero-3-phosphoethanolamine (n-C14:0) [cytosol]
   Genes: lplT [ECW_m3078]

21. 2-Acyl-sn-glycero-3-phosphoethanolamine (n-C14:1) transporter via facilitated diffusion (periplasm) (2AGPE141tipp)
   2-Acyl-sn-glycero-3-phosphoethanolamine (n-C14:1) [periplasm] -> 2-Acyl-sn-glycero-3-phosphoethanolamine (n-C14:1) [cytosol]
   Genes: lplT [ECW_m3078]

22. 2-Acyl-sn-glycero-3-phosphoethanolamine (n-C16:0) transporter via facilitated diffusion (periplasm) (2AGPE160tipp)
   2-Acyl-sn-glycero-3-phosphoethanolamine (n-C16:0) [periplasm] -> 2-Acyl-sn-glycero-3-phosphoethanolamine (n-C16:0) [cytosol]
   Genes: lplT [ECW_m3078]

23. 2-Acyl-sn-glycero-3-phosphoethanolamine (n-C16:1) transporter via facilitated diffusion (periplasm) (2AGPE161tipp)
   2-Acyl-sn-glycero-3-phosphoethanolamine (n-C16:1) [periplasm] -> 2-Acyl-sn-glycero-3-phosphoethanolamine (n-C16:1) [cytosol]
   Genes: lplT [ECW_m3078]

24. 2-Acyl-sn-glycero-3-phosphoethanolamine (n-C18:0) transporter via facilitated diffusion (periplasm) (2AGPE180tipp)
   2-Acyl-sn-glycero-3-phosphoethanolamine (n-C18:0) [periplasm] -> 2-Acyl-sn-glycero-3-phosphoethanolamine (n-C18:0) [cytosol]
   Genes: lplT [ECW_m3078]

25. 2-Acyl-sn-glycero-3-phosphoethanolamine (n-C18:1) transporter via facilitated diffusion (periplasm) (2AGPE181tipp)
   2-Acyl-sn-glycero-3-phosphoethanolamine (n-C18:1) [periplasm] -> 2-Acyl-sn-glycero-3-phosphoethanolamine (n-C18:1) [cytosol]
   Genes: lplT [ECW_m3078]

26. 2-Acyl-sn-glycero-3-phosphoglycerol (n-C12:0) transporter via facilitated diffusion (periplasm) (2AGPG120tipp)
   2-Acyl-sn-glycero-3-phosphoglycerol (n-C12:0) [periplasm] -> 2-Acyl-sn-glycero-3-phosphoglycerol (n-C12:0) [cytosol]
   Genes: lplT [ECW_m3078]

27. 2-Acyl-sn-glycero-3-phosphoglycerol (n-C14:0) transporter via facilitated diffusion (periplasm) (2AGPG140tipp)
   2-Acyl-sn-glycero-3-phosphoglycerol (n-C14:0) [periplasm] -> 2-Acyl-sn-glycero-3-phosphoglycerol (n-C14:0) [cytosol]
   Genes: lplT [ECW_m3078]

28. 2-Acyl-sn-glycero-3-phosphoglycerol (n-C14:1) transporter via facilitated diffusion (periplasm) (2AGPG141tipp)
   2-Acyl-sn-glycero-3-phosphoglycerol (n-C14:1) [periplasm] -> 2-Acyl-sn-glycero-3-phosphoglycerol (n-C14:1) [cytosol]
   Genes: lplT [ECW_m3078]

29. 2-Acyl-sn-glycero-3-phosphoglycerol (n-C16:0) transporter via facilitated diffusion (periplasm) (2AGPG160tipp)
   2-Acyl-sn-glycero-3-phosphoglycerol (n-C16:0) [periplasm] -> 2-Acyl-sn-glycero-3-phosphoglycerol (n-C16:0) [cytosol]
   Genes: lplT [ECW_m3078]

30. 2-Acyl-sn-glycero-3-phosphoglycerol (n-C16:1) transporter via facilitated diffusion (periplasm) (2AGPG161tipp)
   2-Acyl-sn-glycero-3-phosphoglycerol (n-C16:1) [periplasm] -> 2-Acyl-sn-glycero-3-phosphoglycerol (n-C16:1) [cytosol]
   Genes: lplT [ECW_m3078]

31. 2-Acyl-sn-glycero-3-phosphoglycerol (n-C18:0) transporter via facilitated diffusion (periplasm) (2AGPG180tipp)
   2-Acyl-sn-glycero-3-phosphoglycerol (n-C18:0) [periplasm] -> 2-Acyl-sn-glycero-3-phosphoglycerol (n-C18:0) [cytosol]
   Genes: lplT [ECW_m3078]

32. 2-Acyl-sn-glycero-3-phosphoglycerol (n-C18:1) transporter via facilitated diffusion (periplasm) (2AGPG181tipp)
   2-Acyl-sn-glycero-3-phosphoglycerol (n-C18:1) [periplasm] -> 2-Acyl-sn-glycero-3-phosphoglycerol (n-C18:1) [cytosol]
   Genes: lplT [ECW_m3078]

33. 3-hydroxypropionate transport via proton symport (periplasm) (3HPPtpp)
   3-Hydroxypropanoate [cytosol] + H+ [cytosol] -> 3-Hydroxypropanoate [periplasm] + H+ [periplasm]

34. 5-Dehydro-D-gluconate transport via proton symport, reversible (periplasm) (5DGLCNt2rpp)
   5-Dehydro-D-gluconate [periplasm] + H+ [periplasm] <-> 5-Dehydro-D-gluconate [cytosol] + H+ [cytosol]
   Genes: idnT [ECW_m4625]

35. 5-Methylthio-D-ribose transport via proton symport (periplasm) (5MTRtpp)
   5-Methylthio-D-ribose [cytosol] + H+ [cytosol] -> H+ [periplasm] + 5-Methylthio-D-ribose [periplasm]

36. Acetaldehyde reversible transport (periplasm) (ACALDtpp)
   Acetaldehyde [periplasm] <-> Acetaldehyde [cytosol]
   Genes: none (spontaneous)

37. N-Acetyl-D-glucosamine transport via PEP:Pyr PTS  (periplasm) (ACGAptspp)
   Phosphoenolpyruvate [cytosol] + N-Acetyl-D-glucosamine [periplasm] -> Pyruvate [cytosol] + N-Acetyl-D-glucosamine 6-phosphate [cytosol]
   Genes: (crr [ECW_m2646] and ptsG [ECW_m1209] and ptsH [ECW_m2644] and ptsI [ECW_m2645]) or (nagE [ECW_m0730] and ptsH [ECW_m2644] and ptsI [ECW_m2645])

38. Pyruvate reversible transport via proton symport (periplasm) (PYRt2rpp)
   Pyruvate [periplasm] + H+ [periplasm] <-> Pyruvate [cytosol] + H+ [cytosol]

39. N-acetyl-D-mannosamine transport via PTS  (periplasm) (ACMANAptspp)
   N-Acetyl-D-mannosamine [periplasm] + Phosphoenolpyruvate [cytosol] -> Pyruvate [cytosol] + N-Acetyl-D-mannosamine 6-phosphate [cytosol]
   Genes: manX [ECW_m1987] and manY [ECW_m1988] and manZ [ECW_m1989] and ptsH [ECW_m2644] and ptsI [ECW_m2645]

40. N-acetylmuramate transport via PEP:Pyr PTS (periplasm) (ACMUMptspp)
   Phosphoenolpyruvate [cytosol] + N-Acetylmuramate [periplasm] -> N-acetylmuramate 6-phosphate [cytosol] + Pyruvate [cytosol]
   Genes: crr [ECW_m2646] and murP [ECW_m2657] and ptsH [ECW_m2644] and ptsI [ECW_m2645]

41. N-acetylneuraminate proton symport (periplasm) (ACNAMt2pp)
   H+ [periplasm] + N-Acetylneuraminate [periplasm] -> N-Acetylneuraminate [cytosol] + H+ [cytosol]
   Genes: nanT [ECW_m3491]

42. O-Acetyl-L-serine export via facilitated transport (ACSERtpp)
   O-Acetyl-L-serine [cytosol] -> O-Acetyl-L-serine [periplasm]
   Genes: eamB [ECW_m2807] or eamA [ECW_m1668]

43. Acetate reversible transport via proton symport (periplasm) (ACt2rpp)
   Acetate [periplasm] + H+ [periplasm] <-> Acetate [cytosol] + H+ [cytosol]

44. Na+/Acetate symport (periplasm) (ACt4pp)
   Sodium [periplasm] + Acetate [periplasm] -> Acetate [cytosol] + Sodium [cytosol]
   Genes: actP [ECW_m4433]

45. Adenine transport via proton symport (reversible) (periplasm) (ADEt2rpp)
   Adenine [periplasm] + H+ [periplasm] <-> Adenine [cytosol] + H+ [cytosol]
   Genes: xanP [ECW_m3931] or yieG [ECW_m4013]

46. Adenosine transport in via proton symport (periplasm) (ADNt2pp)
   H+ [periplasm] + Adenosine [periplasm] -> Adenosine [cytosol] + H+ [cytosol]
   Genes: nupG [ECW_m3222] or nupC [ECW_m2625]

47. Adenosylcobalamin transport via ABC system (periplasm) (ADOCBLabcpp)
   H2O [cytosol] + ATP [cytosol] + Adenosylcobalamin [periplasm] -> Adenosylcobalamin [cytosol] + H+ [cytosol] + ADP [cytosol] + Phosphate [cytosol]
   Genes: btuC [ECW_m1880] and btuD [ECW_m1878] and btuF [ECW_m0155]

48. 2-oxoglutarate reversible transport via symport (periplasm) (AKGt2rpp)
   2-Oxoglutarate [periplasm] + H+ [periplasm] <-> 2-Oxoglutarate [cytosol] + H+ [cytosol]
   Genes: kgtP [ECW_m2816]

49. D-alanyl-D-alanine (DalaDala) transport via ABC system (periplasm) (ALAALAabcpp)
   H2O [cytosol] + ATP [cytosol] + D-Alanyl-D-alanine [periplasm] -> H+ [cytosol] + ADP [cytosol] + Phosphate [cytosol] + D-Alanyl-D-alanine [cytosol]
   Genes: (ddpA [ECW_m1615] and ddpB [ECW_m1614] and ddpC [ECW_m1613] and ddpD [ECW_m1612] and ddpF [ECW_m1611]) or (dppA [ECW_m3810] and dppB [ECW_m3809] and dppC [ECW_m3808] and dppD [ECW_m3807] and dppF [ECW_m3806])

50. L-alanine transport via ABC system (periplasm) (ALAabcpp)
   H2O [cytosol] + ATP [cytosol] + L-Alanine [periplasm] -> L-Alanine [cytosol] + H+ [cytosol] + ADP [cytosol] + Phosphate [cytosol]
   Genes: livF [ECW_m3713] and livG [ECW_m3714] and livH [ECW_m3716] and livJ [ECW_m3721] and livM [ECW_m3715]

51. L-alanine transport in via proton symport (periplasm) (ALAt2pp_copy2)
   H+ [periplasm] + L-Alanine [periplasm] <-> L-Alanine [cytosol] + H+ [cytosol]

52. L-alanine transport in via proton symport (periplasm) (ALAt2pp_copy1)
   H+ [periplasm] + L-Alanine [periplasm] -> L-Alanine [cytosol] + H+ [cytosol]
   Genes: cycA [ECW_m4572]

53. L-alanine transport in via sodium symport (periplasm) (ALAt4pp)
   Sodium [periplasm] + L-Alanine [periplasm] -> Sodium [cytosol] + L-Alanine [cytosol]
   Genes: yaaJ [ECW_m0008]

54. Allantoin transport in via proton symport (periplasm) (ALLTNt2rpp)
   H+ [periplasm] + Allantoin [periplasm] <-> H+ [cytosol] + Allantoin [cytosol]
   Genes: ybbW [ECW_m0582]

55. Aerobactin transport via ABC system (periplasm) (ARBTNabcpp)
   H2O [cytosol] + ATP [cytosol] + Aerobactin [periplasm] -> Aerobactin [cytosol] + H+ [cytosol] + ADP [cytosol] + Phosphate [cytosol]
   Genes: fhuB [ECW_m0150] and fhuC [ECW_m0148] and fhuD [ECW_m0149]

56. Arbutin transport via PEP:Pyr PTS (periplasm) (ARBTptspp)
   Arbutin [periplasm] + Phosphoenolpyruvate [cytosol] -> Pyruvate [cytosol] + Arbutin 6-phosphate [cytosol]
   Genes: (bglF [ECW_m4021] and ptsH [ECW_m2644] and ptsI [ECW_m2645]) or (ascF [ECW_m2914] and ptsH [ECW_m2644] and ptsI [ECW_m2645])

57. L-asparagine transport via ABC system (periplasm) (ASNabcpp)
   H2O [cytosol] + ATP [cytosol] + L-Asparagine [periplasm] -> L-Asparagine [cytosol] + H+ [cytosol] + ADP [cytosol] + Phosphate [cytosol]

58. L-asparagine reversible transport via proton symport (periplasm) (ASNt2rpp)
   L-Asparagine [periplasm] + H+ [periplasm] <-> L-Asparagine [cytosol] + H+ [cytosol]
   Genes: ansP [ECW_m1581]

59. Arsenite efflux via ATP hydrolysis (periplasm) (ASO3t8pp), EC 3.6.3.16
   H2O [cytosol] + ATP [cytosol] + Arsenite [cytosol] -> Arsenite [periplasm] + H+ [cytosol] + ADP [cytosol] + Phosphate [cytosol]
   Genes: arsB [ECW_m3762]

60. L-aspartate transport via ABC system (periplasm) (ASPabcpp), EC 3.6.3.21
   H2O [cytosol] + L-Aspartate [periplasm] + ATP [cytosol] -> L-Aspartate [cytosol] + H+ [cytosol] + ADP [cytosol] + Phosphate [cytosol]
   Genes: gltI [ECW_m0710] and gltJ [ECW_m0708] and gltK [ECW_m0707] and gltL [ECW_m0706]

61. L-aspartate transport in via proton symport (periplasm) (ASPt2pp_copy2)
   L-Aspartate [periplasm] + H+ [periplasm] <-> L-Aspartate [cytosol] + H+ [cytosol]

62. Aspartate transport via proton symport (2 H) (periplasm) (ASPt2_2pp)
   L-Aspartate [periplasm] + 2 H+ [periplasm] -> L-Aspartate [cytosol] + 2 H+ [cytosol]
   Genes: dctA [ECW_m3791]

63. L-asparate transport via proton symport (3 H) (periplasm) (ASPt2_3pp)
   L-Aspartate [periplasm] + 3 H+ [periplasm] -> L-Aspartate [cytosol] + 3 H+ [cytosol]
   Genes: dcuA [ECW_m4499] or dcuB [ECW_m4483]

64. L-aspartate transport in via proton symport (periplasm) (ASPt2pp_copy1)
   L-Aspartate [periplasm] + H+ [periplasm] -> L-Aspartate [cytosol] + H+ [cytosol]
   Genes: gltP [ECW_m4443]

65. Beta-alanine transport in via proton symport (periplasm) (BALAt2pp)
   H+ [periplasm] + Beta-Alanine [periplasm] -> H+ [cytosol] + Beta-Alanine [cytosol]
   Genes: cycA [ECW_m4572]

66. Biotin transport via proton symport (periplasm) (BTNt2ipp)
   Biotin [periplasm] + H+ [periplasm] -> Biotin [cytosol] + H+ [cytosol]

67. Butanesulfonate transport via ABC system (periplasm) (BUTSO3abcpp)
   H2O [cytosol] + Butanesulfonate [periplasm] + ATP [cytosol] -> Butanesulfonate [cytosol] + H+ [cytosol] + ADP [cytosol] + Phosphate [cytosol]
   Genes: (ssuA [ECW_m1046] and ssuB [ECW_m1043] and ssuC [ECW_m1044]) or (tauA [ECW_m0439] and tauB [ECW_m0440] and tauC [ECW_m0441])

68. Cobinamide transport via ABC system (uptake, periplasm) (CBIuabcpp), EC 3.6.3.33
   Cobinamide [periplasm] + H2O [cytosol] + ATP [cytosol] -> Cobinamide [cytosol] + H+ [cytosol] + ADP [cytosol] + Phosphate [cytosol]
   Genes: btuC [ECW_m1880] and btuD [ECW_m1878] and btuF [ECW_m0155]

69. Cob(1)alamin transport via ABC system (periplasm) (CBL1abcpp), EC 3.6.3.33
   Cob(I)alamin [periplasm] + H2O [cytosol] + ATP [cytosol] -> Cob(I)alamin [cytosol] + H+ [cytosol] + ADP [cytosol] + Phosphate [cytosol]
   Genes: btuC [ECW_m1880] and btuD [ECW_m1878] and btuF [ECW_m0155]

70. L-Cysteinylglycine (Cys-Gly) transport via ABC system (periplasm) (CGLYabcpp)
   H2O [cytosol] + ATP [cytosol] + Cys-Gly [periplasm] -> H+ [cytosol] + ADP [cytosol] + Phosphate [cytosol] + Cys-Gly [cytosol]
   Genes: dppA [ECW_m3810] and dppB [ECW_m3809] and dppC [ECW_m3808] and dppD [ECW_m3807] and dppF [ECW_m3806]

71. Choline transport via ABC system (periplasm) (CHLabcpp)
   H2O [cytosol] + Choline [periplasm] + ATP [cytosol] -> Choline [cytosol] + H+ [cytosol] + ADP [cytosol] + Phosphate [cytosol]
   Genes: yehW [ECW_m2330] and yehX [ECW_m2331] and yehY [ECW_m2332] and osmF [ECW_m2333]

72. Choline transport via proton symport (periplasm) (CHLt2pp)
   Choline [periplasm] + H+ [periplasm] -> Choline [cytosol] + H+ [cytosol]
   Genes: betT [ECW_m0388] or yeaV [ECW_m1970]

73. Chitobiose transport via PEP:Pyr PTS (periplasm) (CHTBSptspp)
   N,N'-diacetylchitobiose [periplasm] + Phosphoenolpyruvate [cytosol] -> Pyruvate [cytosol] + Diacetylchitobiose-6-phosphate [cytosol]
   Genes: ptsI [ECW_m2645]

74. CO2 transporter via diffusion (periplasm) (CO2tpp)
   CO2 [periplasm] <-> CO2 [cytosol]
   Genes: none (spontaneous)

75. Coprogen transport via ABC system (periplasm) (CPGNabcpp)
   H2O [cytosol] + ATP [cytosol] + Coprogen [periplasm] -> Coprogen [cytosol] + ADP [cytosol] + Phosphate [cytosol] + H+ [cytosol]
   Genes: fhuB [ECW_m0150] and fhuC [ECW_m0148] and fhuD [ECW_m0149]

76. L-carnitine transport via ABC system (periplasm) (CRNabcpp)
   H2O [cytosol] + ATP [cytosol] + L-Carnitine [periplasm] -> L-Carnitine [cytosol] + H+ [cytosol] + ADP [cytosol] + Phosphate [cytosol]
   Genes: proV [ECW_m2874] and proW [ECW_m2875] and proX [ECW_m2876]

77. L-carnitine outward transport (H+ antiport) (CRNt2rpp)
   L-Carnitine [periplasm] + H+ [periplasm] <-> L-Carnitine [cytosol] + H+ [cytosol]
   Genes: proP [ECW_m4471]

78. Carnitine/butyrobetaine antiporter (periplasm) (CRNt7pp)
   L-Carnitine [periplasm] + Gamma-butyrobetaine [cytosol] -> L-Carnitine [cytosol] + Gamma-butyrobetaine [periplasm]
   Genes: caiT [ECW_m0040]

79. Cytosine transport in via proton symport (periplasm) (CSNt2pp)
   Cytosine [periplasm] + H+ [periplasm] -> Cytosine [cytosol] + H+ [cytosol]
   Genes: codB [ECW_m0414]

80. Crotonobetaine transport via ABC system (periplasm) (CTBTabcpp)
   H2O [cytosol] + ATP [cytosol] + Crotonobetaine [periplasm] -> H+ [cytosol] + ADP [cytosol] + Phosphate [cytosol] + Crotonobetaine [cytosol]
   Genes: proV [ECW_m2874] and proW [ECW_m2875] and proX [ECW_m2876]

81. Cronobetaine outward transport (H+ antiport) (CTBTt2rpp)
   Crotonobetaine [periplasm] + H+ [periplasm] <-> H+ [cytosol] + Crotonobetaine [cytosol]
   Genes: proP [ECW_m4471]

82. Cyanate transport via proton symport (periplasm) (CYNTt2pp)
   Cyanate [periplasm] + H+ [periplasm] -> Cyanate [cytosol] + H+ [cytosol]
   Genes: cynX [ECW_m0419]

83. D-cysteine uptake via ABC system (periplasm) (CYSDabcpp)
   H2O [cytosol] + ATP [cytosol] + D-Cysteine [periplasm] -> H+ [cytosol] + ADP [cytosol] + D-Cysteine [cytosol] + Phosphate [cytosol]

84. Cytidine transport in via proton symport (periplasm) (CYTDt2pp_copy1)
   Cytidine [periplasm] + H+ [periplasm] -> Cytidine [cytosol] + H+ [cytosol]
   Genes: nupC [ECW_m2625] or nupG [ECW_m3222]

85. D-lactate transport via proton symport (periplasm) (D_LACt2pp)
   H+ [periplasm] + D-Lactate [periplasm] <-> D-Lactate [cytosol] + H+ [cytosol]
   Genes: lldP [ECW_m3882] or entD [ECW_m0637]

86. Deoxyadenosine transport in via proton symport (periplasm) (DADNt2pp)
   Deoxyadenosine [periplasm] + H+ [periplasm] -> Deoxyadenosine [cytosol] + H+ [cytosol]
   Genes: nupG [ECW_m3222] or nupC [ECW_m2625]

87. D-alanine transport in via proton symport (periplasm) (DALAt2pp)
   H+ [periplasm] + D-Alanine [periplasm] -> D-Alanine [cytosol] + H+ [cytosol]
   Genes: cycA [ECW_m4572]

88. M-diaminopimelic acid ABC transport (periplasm) (DAPabcpp)
   H2O [cytosol] + ATP [cytosol] + Meso-2,6-Diaminoheptanedioate [periplasm] -> Meso-2,6-Diaminoheptanedioate [cytosol] + H+ [cytosol] + ADP [cytosol] + Phosphate [cytosol]

89. Deoxycytidine transport in via proton symport (periplasm) (DCYTt2pp)
   Deoxycytidine [periplasm] + H+ [periplasm] -> Deoxycytidine [cytosol] + H+ [cytosol]
   Genes: nupC [ECW_m2625] or nupG [ECW_m3222]

90. 2-dehydro-3-deoxy-D-gluconate transport via proton symport, reversible (periplasm) (DDGLCNt2rpp)
   2-Dehydro-3-deoxy-D-gluconate [periplasm] + H+ [periplasm] <-> 2-Dehydro-3-deoxy-D-gluconate [cytosol] + H+ [cytosol]
   Genes: kdgT [ECW_m4218]

91. Deoxyguanosine transport in via proton symport (periplasm) (DGSNt2pp)
   Deoxyguanosine [periplasm] + H+ [periplasm] -> Deoxyguanosine [cytosol] + H+ [cytosol]
   Genes: nupG [ECW_m3222]

92. Dihydroxyacetone transport via facilitated diffusion (periplasm) (DHAtpp)
   Dihydroxyacetone [periplasm] <-> Dihydroxyacetone [cytosol]

93. Deoxyinosine transport in via proton symport (periplasm) (DINSt2pp)
   Deoxyinosine [periplasm] + H+ [periplasm] -> Deoxyinosine [cytosol] + H+ [cytosol]
   Genes: nupG [ECW_m3222]

94. Dimethyl sulfoxide transport via diffusion (periplasm) (DMSOtpp)
   Dimethyl sulfoxide [periplasm] <-> Dimethyl sulfoxide [cytosol]
   Genes: none (spontaneous)

95. D-serine transport in via proton symport (periplasm) (DSERt2pp)
   D-Serine [periplasm] + H+ [periplasm] -> D-Serine [cytosol] + H+ [cytosol]
   Genes: cycA [ECW_m4572]

96. Deoxyuridine transport in via proton symport (periplasm) (DURIt2pp)
   H+ [periplasm] + Deoxyuridine [periplasm] -> Deoxyuridine [cytosol] + H+ [cytosol]
   Genes: nupG [ECW_m3222] or nupC [ECW_m2625]

97. Ethanolamine transport in via proton symport (ETHAt2pp)
   H+ [periplasm] + Ethanolamine [periplasm] -> Ethanolamine [cytosol] + H+ [cytosol]

98. Ethanesulfonate transport via ABC system (periplasm) (ETHSO3abcpp)
   H2O [cytosol] + ATP [cytosol] + Ethanesulfonate [periplasm] -> Ethanesulfonate [cytosol] + H+ [cytosol] + ADP [cytosol] + Phosphate [cytosol]
   Genes: ssuA [ECW_m1046] and ssuB [ECW_m1043] and ssuC [ECW_m1044]

99. Ethanol reversible transport via diffusion (periplasm) (ETOHtrpp)
   Ethanol [periplasm] <-> Ethanol [cytosol]
   Genes: none (spontaneous)

100. Fructose-6-phosphate transport via phosphate antiport (periplasm) (F6Pt6_2pp)
   2 Phosphate [cytosol] + D-Fructose 6-phosphate [periplasm] -> 2 Phosphate [periplasm] + D-Fructose 6-phosphate [cytosol]
   Genes: uhpT [ECW_m3964]

101. Formaldehyde transport via diffusion (periplasm) (FALDtpp)
   Formaldehyde [periplasm] <-> Formaldehyde [cytosol]
   Genes: none (spontaneous)

102. Enterochelin transport (secretion) (FEENTERtpp)
   H+ [periplasm] + Enterochelin [cytosol] -> Enterochelin [periplasm] + H+ [cytosol]
   Genes: entS [ECW_m0646]

103. Fructoselysine transport via proton symport (periplasm) (FRULYSt2pp)
   Fructoselysine [periplasm] + H+ [periplasm] -> Fructoselysine [cytosol] + H+ [cytosol]
   Genes: frlA [ECW_m3626]

104. D-fructuronate transport via proton symport, reversible (periplasm) (FRUURt2rpp)
   D-Fructuronate [periplasm] + H+ [periplasm] <-> H+ [cytosol] + D-Fructuronate [cytosol]
   Genes: gntP [ECW_m4678]

105. Fructose transport via PEP:Pyr PTS (f6p generating) (periplasm) (FRUpts2pp)
   Phosphoenolpyruvate [cytosol] + D-Fructose [periplasm] -> Pyruvate [cytosol] + D-Fructose 6-phosphate [cytosol]
   Genes: manX [ECW_m1987] and manY [ECW_m1988] and manZ [ECW_m1989] and ptsH [ECW_m2644] and ptsI [ECW_m2645]

106. D-fructose transport via PEP:Pyr PTS (periplasm) (FRUptspp)
   Phosphoenolpyruvate [cytosol] + D-Fructose [periplasm] -> D-Fructose 1-phosphate [cytosol] + Pyruvate [cytosol]
   Genes: fruA [ECW_m2368] and fruB [ECW_m2370] and ptsH [ECW_m2644] and ptsI [ECW_m2645]

107. L-fucose transport via proton symport (periplasm) (FUCtpp)
   L-Fucose [periplasm] + H+ [periplasm] <-> L-Fucose [cytosol] + H+ [cytosol]
   Genes: fucP [ECW_m3011]

108. Fumarate transport via proton symport (2 H) (periplasm) (FUMt2_2pp)
   Fumarate [periplasm] + 2 H+ [periplasm] -> Fumarate [cytosol] + 2 H+ [cytosol]
   Genes: dctA [ECW_m3791]

109. Fumarate transport via proton symport (3 H) (periplasm) (FUMt2_3pp)
   Fumarate [periplasm] + 3 H+ [periplasm] -> Fumarate [cytosol] + 3 H+ [cytosol]
   Genes: dcuA [ECW_m4499] or dcuB [ECW_m4483] or dcuC [ECW_m0676]

110. Sn-glycerol-3-phosphocholine transport via ABC system (periplasm) (G3PCabcpp)
   H2O [cytosol] + Sn-Glycero-3-phosphocholine [periplasm] + ATP [cytosol] -> Sn-Glycero-3-phosphocholine [cytosol] + ADP [cytosol] + Phosphate [cytosol] + H+ [cytosol]
   Genes: ugpA [ECW_m3711] and ugpB [ECW_m3712] and ugpC [ECW_m3709] and ugpE [ECW_m3710]

111. Sn-glycerol-3-phosphoethanolamine transport via ABC system (periplasm) (G3PEabcpp)
   H2O [cytosol] + ATP [cytosol] + Sn-Glycero-3-phosphoethanolamine [periplasm] -> Sn-Glycero-3-phosphoethanolamine [cytosol] + H+ [cytosol] + ADP [cytosol] + Phosphate [cytosol]
   Genes: ugpA [ECW_m3711] and ugpB [ECW_m3712] and ugpC [ECW_m3709] and ugpE [ECW_m3710]

112. Sn-glycerol-3-phosphoglycerol transport via ABC system (periplasm) (G3PGabcpp)
   H2O [cytosol] + ATP [cytosol] + Glycerophosphoglycerol [periplasm] -> Glycerophosphoglycerol [cytosol] + H+ [cytosol] + ADP [cytosol] + Phosphate [cytosol]
   Genes: ugpA [ECW_m3711] and ugpB [ECW_m3712] and ugpC [ECW_m3709] and ugpE [ECW_m3710]

113. Sn-glycerol-3-phosphoethanolamine transport via ABC system (periplasm) (G3PIabcpp)
   Sn-Glycero-3-phospho-1-inositol [periplasm] + H2O [cytosol] + ATP [cytosol] -> Sn-Glycero-3-phospho-1-inositol [cytosol] + H+ [cytosol] + ADP [cytosol] + Phosphate [cytosol]
   Genes: ugpA [ECW_m3711] and ugpB [ECW_m3712] and ugpC [ECW_m3709] and ugpE [ECW_m3710]

114. Sn-glycerol-3-phosphoserine transport via ABC system (periplasm) (G3PSabcpp)
   H2O [cytosol] + ATP [cytosol] + Glycerophosphoserine [periplasm] -> Glycerophosphoserine [cytosol] + ADP [cytosol] + H+ [cytosol] + Phosphate [cytosol]
   Genes: ugpA [ECW_m3711] and ugpB [ECW_m3712] and ugpC [ECW_m3709] and ugpE [ECW_m3710]

115. Glucose-6-phosphate transport via phosphate antiport (periplasm) (G6Pt6_2pp)
   D-Glucose 6-phosphate [periplasm] + 2 Phosphate [cytosol] -> 2 Phosphate [periplasm] + D-Glucose 6-phosphate [cytosol]
   Genes: uhpT [ECW_m3964]

116. L-galactonate transport via proton symport (periplasm) (GALCTNLt2pp)
   L-Galactonate [periplasm] + H+ [periplasm] -> L-Galactonate [cytosol] + H+ [cytosol]
   Genes: yjjL [ECW_m4716]

117. D-galactonate transport via proton symport (periplasm) (GALCTNt2pp)
   D-Galactonate [periplasm] + H+ [periplasm] -> D-Galactonate [cytosol] + H+ [cytosol]
   Genes: dgoT [ECW_m3990]

118. D-galactarte transport via proton symport, reversible (periplasm) (GALCTt2rpp)
   D-Galactarate [periplasm] + H+ [periplasm] <-> H+ [cytosol] + D-Galactarate [cytosol]
   Genes: gudP [ECW_m2998] or garP [ECW_m3395]

119. Galactitol transport via PEP:Pyr PTS (periplasm) (GALTptspp)
   Phosphoenolpyruvate [cytosol] + Galactitol [periplasm] -> Pyruvate [cytosol] + Galactitol 1-phosphate [cytosol]
   Genes: gatA [ECW_m2295] and gatB [ECW_m2294] and gatC [ECW_m2293] and ptsH [ECW_m2644] and ptsI [ECW_m2645]

120. D-galacturonate transport via proton symport, reversible (periplasm) (GALURt2rpp)
   H+ [periplasm] + D-Galacturonate [periplasm] <-> D-Galacturonate [cytosol] + H+ [cytosol]
   Genes: exuT [ECW_m3360]

121. D-galactose transport via ABC system (periplasm) (GALabcpp), EC 3.6.3.17
   H2O [cytosol] + ATP [cytosol] + D-Galactose [periplasm] -> D-Galactose [cytosol] + H+ [cytosol] + ADP [cytosol] + Phosphate [cytosol]
   Genes: (mglA [ECW_m2350] and mglB [ECW_m2351] and mglC [ECW_m2349]) or (yjfF [ECW_m4592] and ytfQ [ECW_m4589] and ytfR [ECW_m4590] and ytfT [ECW_m4591])

122. D-galactose transport in via proton symport (periplasm) (GALt2pp)
   D-Galactose [periplasm] + H+ [periplasm] -> D-Galactose [cytosol] + H+ [cytosol]
   Genes: galP [ECW_m3201]

123. D-Glucosamine 6-phosphate transport via phosphate antiport (periplasm) (GAM6Pt6_2pp)
   D-Glucosamine 6-phosphate [periplasm] + 2 Phosphate [cytosol] -> 2 Phosphate [periplasm] + D-Glucosamine 6-phosphate [cytosol]
   Genes: uhpT [ECW_m3964]

124. D-glucosamine transport via PEP:Pyr PTS (periplasm) (GAMptspp)
   Phosphoenolpyruvate [cytosol] + D-Glucosamine [periplasm] -> D-Glucosamine 6-phosphate [cytosol] + Pyruvate [cytosol]
   Genes: manX [ECW_m1987] and manY [ECW_m1988] and manZ [ECW_m1989] and ptsH [ECW_m2644] and ptsI [ECW_m2645]

125. D-gluconate transport via proton symport, reversible (periplasm) (GLCNt2rpp)
   D-Gluconate [periplasm] + H+ [periplasm] <-> D-Gluconate [cytosol] + H+ [cytosol]
   Genes: gntP [ECW_m4678] or gntU [ECW_m3695] or gntT [ECW_m3673] or idnT [ECW_m4625]

126. D-glucarate transport via proton symport, reversible (periplasm) (GLCRt2rpp)
   H+ [periplasm] + D-Glucarate [periplasm] <-> H+ [cytosol] + D-Glucarate [cytosol]
   Genes: garP [ECW_m3395] or gudP [ECW_m2998]

127. D-glucuronate transport via proton symport, reversible (periplasm) (GLCURt2rpp)
   H+ [periplasm] + D-Glucuronate [periplasm] <-> D-Glucuronate [cytosol] + H+ [cytosol]
   Genes: kdgT [ECW_m4218] or exuT [ECW_m3360]

128. D-glucose transport via ABC system (periplasm) (GLCabcpp), EC 3.6.3.17
   H2O [cytosol] + ATP [cytosol] + D-Glucose [periplasm] -> H+ [cytosol] + ADP [cytosol] + D-Glucose [cytosol] + Phosphate [cytosol]
   Genes: mglA [ECW_m2350] and mglB [ECW_m2351] and mglC [ECW_m2349]

129. D-glucose transport via PEP:Pyr PTS (periplasm) (GLCptspp)
   Phosphoenolpyruvate [cytosol] + D-Glucose [periplasm] -> D-Glucose 6-phosphate [cytosol] + Pyruvate [cytosol]
   Genes: (crr [ECW_m2646] and malX [ECW_m1787] and ptsH [ECW_m2644] and ptsI [ECW_m2645]) or (crr [ECW_m2646] and ptsG [ECW_m1209] and ptsH [ECW_m2644] and ptsI [ECW_m2645]) or (manX [ECW_m1987] and manY [ECW_m1988] and manZ [ECW_m1989] and ptsH [ECW_m2644] and ptsI [ECW_m2645])

130. D-glucose transport in via proton symport (periplasm) (GLCt2pp)
   D-Glucose [periplasm] + H+ [periplasm] -> D-Glucose [cytosol] + H+ [cytosol]
   Genes: galP [ECW_m3201]

131. L-glutamine transport via ABC system (periplasm) (GLNabcpp), EC 3.6.3.21
   H2O [cytosol] + ATP [cytosol] + L-Glutamine [periplasm] -> H+ [cytosol] + ADP [cytosol] + Phosphate [cytosol] + L-Glutamine [cytosol]
   Genes: glnH [ECW_m0867] and glnP [ECW_m0866] and glnQ [ECW_m0865]

132. L-glutamate transport via ABC system (periplasm) (GLUabcpp), EC 3.6.3.21
   H2O [cytosol] + ATP [cytosol] + L-Glutamate [periplasm] -> L-Glutamate [cytosol] + H+ [cytosol] + ADP [cytosol] + Phosphate [cytosol]
   Genes: gltI [ECW_m0710] and gltJ [ECW_m0708] and gltK [ECW_m0707] and gltL [ECW_m0706]

133. 4-aminobutyrate/glutamate antiport (periplasm) (GLUABUTt7pp)
   L-Glutamate [periplasm] + 4-Aminobutanoate [cytosol] <-> L-Glutamate [cytosol] + 4-Aminobutanoate [periplasm]
   Genes: gadC [ECW_m1620]

134. 4-aminobutyrate transport in via proton symport (periplasm) (ABUTt2pp)
   4-Aminobutanoate [periplasm] + H+ [periplasm] -> H+ [cytosol] + 4-Aminobutanoate [cytosol]
   Genes: gabP [ECW_m2860]

135. L-glutamate transport via proton symport, reversible (periplasm) (GLUt2rpp)
   L-Glutamate [periplasm] + H+ [periplasm] <-> L-Glutamate [cytosol] + H+ [cytosol]
   Genes: gltP [ECW_m4443]

136. Na+/glutamate symport (periplasm) (GLUt4pp)
   Sodium [periplasm] + L-Glutamate [periplasm] -> L-Glutamate [cytosol] + Sodium [cytosol]
   Genes: gltS [ECW_m3930]

137. Glyceraldehyde facilitated diffusion (periplasm) (GLYALDtpp)
   D-Glyceraldehyde [periplasm] <-> D-Glyceraldehyde [cytosol]
   Genes: glpF [ECW_m4279]

138. Glycine betaine transport via ABC system (periplasm) (GLYBabcpp)
   H2O [cytosol] + ATP [cytosol] + Glycine betaine [periplasm] -> Glycine betaine [cytosol] + H+ [cytosol] + ADP [cytosol] + Phosphate [cytosol]
   Genes: yehW [ECW_m2330] and yehX [ECW_m2331] and yehY [ECW_m2332] and osmF [ECW_m2333]

139. Glycine betaine transport via proton symport (periplasm) (GLYBt2pp_copy1)
   H+ [periplasm] + Glycine betaine [periplasm] -> Glycine betaine [cytosol] + H+ [cytosol]
   Genes: yeaV [ECW_m1970] or proP [ECW_m4471]

140. Sn-Glycerol 2-phosphate transport via ABC system (periplasm) (GLYC2Pabcpp)
   H2O [cytosol] + ATP [cytosol] + Glycerol 2-phosphate [periplasm] -> Glycerol 2-phosphate [cytosol] + H+ [cytosol] + ADP [cytosol] + Phosphate [cytosol]
   Genes: ugpA [ECW_m3711] and ugpB [ECW_m3712] and ugpC [ECW_m3709] and ugpE [ECW_m3710]

141. Sn-Glycerol 3-phosphate transport via ABC system (periplasm) (GLYC3Pabcpp), EC 3.6.3.20
   ATP [cytosol] + H2O [cytosol] + Glycerol 3-phosphate [periplasm] -> Glycerol 3-phosphate [cytosol] + H+ [cytosol] + ADP [cytosol] + Phosphate [cytosol]
   Genes: ugpA [ECW_m3711] and ugpB [ECW_m3712] and ugpC [ECW_m3709] and ugpE [ECW_m3710]

142. Glycerol-3-phosphate : phosphate antiporter (periplasm) (GLYC3Pt6pp)
   Glycerol 3-phosphate [periplasm] + Phosphate [cytosol] -> Phosphate [periplasm] + Glycerol 3-phosphate [cytosol]
   Genes: glpT [ECW_m2434]

143. D-glycerate transport via proton symport, reversible (periplasm) (GLYCAt2rpp)
   H+ [periplasm] + (R)-Glycerate [periplasm] <-> (R)-Glycerate [cytosol] + H+ [cytosol]
   Genes: gudP [ECW_m2998] or garP [ECW_m3395]

144. Glycolate transport via proton symport, reversible (periplasm) (GLYCLTt2rpp)
   Glycolate [periplasm] + H+ [periplasm] <-> Glycolate [cytosol] + H+ [cytosol]
   Genes: lldP [ECW_m3882] or entD [ECW_m0637]

145. Glycolate transport via sodium symport (periplasm) (GLYCLTt4pp)
   Sodium [periplasm] + Glycolate [periplasm] -> Sodium [cytosol] + Glycolate [cytosol]
   Genes: actP [ECW_m4433]

146. Glycerol transport via channel (periplasm) (GLYCtpp)
   Glycerol [cytosol] <-> Glycerol [periplasm]
   Genes: glpF [ECW_m4279] (can also be spontaneous)

147. Glycine transport in via proton symport (periplasm) (GLYt2pp_copy1)
   H+ [periplasm] + Glycine [periplasm] -> H+ [cytosol] + Glycine [cytosol]
   Genes: cycA [ECW_m4572] or yeaV [ECW_m1970]

148. Glycine transport in via proton symport (periplasm) (GLYt2pp_copy2)
   H+ [periplasm] + Glycine [periplasm] <-> H+ [cytosol] + Glycine [cytosol]

149. Glycine transport in via sodium symport (periplasm) (GLYt4pp)
   Sodium [periplasm] + Glycine [periplasm] -> Sodium [cytosol] + Glycine [cytosol]
   Genes: yaaJ [ECW_m0008]

150. Guanosine transport in via proton symport (periplasm) (GSNt2pp)
   Guanosine [periplasm] + H+ [periplasm] -> H+ [cytosol] + Guanosine [cytosol]
   Genes: nupG [ECW_m3222]

151. Guanine transport in via proton symport (periplasm) (GUAt2pp)
   Guanine [periplasm] + H+ [periplasm] -> Guanine [cytosol] + H+ [cytosol]
   Genes: xanP [ECW_m3931]

152. Guanine transport via diffusion (periplasm) (GUAtpp)
   Guanine [periplasm] <-> Guanine [cytosol]

153. H2O transport via diffusion (periplasm) (H2Otpp)
   H2O [periplasm] <-> H2O [cytosol]
   Genes: aqpZ [ECW_m0984] (can also be spontaneous)

154. H2s transport (periplasm) (H2St1pp)
   Hydrogen sulfide [cytosol] -> Hydrogen sulfide [periplasm]
   Genes: none (spontaneous)

155. Hydrogen transport diffusion (periplasm) (H2tpp)
   H2 [periplasm] <-> H2 [cytosol]
   Genes: none (spontaneous)

156. 3-hydroxycinnamic acid transport via proton symport, reversible (periplasm) (HCINNMt2rpp)
   3-hydroxycinnamic acid [periplasm] + H+ [periplasm] <-> H+ [cytosol] + 3-hydroxycinnamic acid [cytosol]
   Genes: mhpT [ECW_m0431]

157. L-histidine transport via ABC system (periplasm) (HISabcpp), EC 3.6.3.21
   H2O [cytosol] + ATP [cytosol] + L-Histidine [periplasm] -> Phosphate [cytosol] + L-Histidine [cytosol] + H+ [cytosol] + ADP [cytosol]
   Genes: hisJ [ECW_m2498] and hisM [ECW_m2496] and hisP [ECW_m2495] and hisQ [ECW_m2497]

158. L-histidine reversible transport via proton symport (periplasm) (HISt2rpp)
   L-Histidine [periplasm] + H+ [periplasm] <-> L-Histidine [cytosol] + H+ [cytosol]
   Genes: aroP [ECW_m0109]

159. L-homoserineserine efflux via proton symport (HOMt2pp)
   L-Homoserine [cytosol] + H+ [periplasm] -> L-Homoserine [periplasm] + H+ [cytosol]
   Genes: rhtA [ECW_m0869] or rhtB [ECW_m4126]

160. 3-(3-hydroxyphenyl)propionate transport via proton symport, reversible (periplasm) (HPPPNt2rpp)
   3-(3-hydroxy-phenyl)propionate [periplasm] + H+ [periplasm] <-> 3-(3-hydroxy-phenyl)propionate [cytosol] + H+ [cytosol]
   Genes: mhpT [ECW_m0431]

161. Hypoxanthine transport (periplasm) (HYXNtpp)
   Hypoxanthine [periplasm] <-> Hypoxanthine [cytosol]

162. L-idonate transport via proton symport, reversible (periplasm) (IDONt2rpp), EC 3.6.3
   L-Idonate [periplasm] + H+ [periplasm] <-> L-Idonate [cytosol] + H+ [cytosol]
   Genes: idnT [ECW_m4625]

163. L-isoleucine transport via ABC system (periplasm) (ILEabcpp)
   H2O [cytosol] + L-Isoleucine [periplasm] + ATP [cytosol] -> L-Isoleucine [cytosol] + H+ [cytosol] + ADP [cytosol] + Phosphate [cytosol]
   Genes: livF [ECW_m3713] and livG [ECW_m3714] and livH [ECW_m3716] and livJ [ECW_m3721] and livM [ECW_m3715]

164. L-isoleucine reversible transport via proton symport (periplasm) (ILEt2rpp)
   L-Isoleucine [periplasm] + H+ [periplasm] <-> L-Isoleucine [cytosol] + H+ [cytosol]
   Genes: brnQ [ECW_m0470]

165. Na+/myo-inositol symporter (periplasm) (INOSTt4pp)
   Sodium [periplasm] + Myo-Inositol [periplasm] -> Sodium [cytosol] + Myo-Inositol [cytosol]
   Genes: yidK [ECW_m3979]

166. Inosine transport in via proton symport (periplasm) (INSt2pp)
   Inosine [periplasm] + H+ [periplasm] -> H+ [cytosol] + Inosine [cytosol]
   Genes: nupG [ECW_m3222]

167. Isethionate transport via ABC system (periplasm) (ISETACabcpp)
   H2O [cytosol] + ATP [cytosol] + Isethionic acid [periplasm] -> Isethionic acid [cytosol] + H+ [cytosol] + ADP [cytosol] + Phosphate [cytosol]
   Genes: (tauA [ECW_m0439] and tauB [ECW_m0440] and tauC [ECW_m0441]) or (ssuA [ECW_m1046] and ssuB [ECW_m1043] and ssuC [ECW_m1044])